AGORA2 Bifidobacterium longum longum BBMN68: Tryptophan metabolism
Organism: Bifidobacterium longum longum BBMN68
9 reactions and 14 genes.

1. anthranilate synthase (ANS), EC 4.1.3.27
   chorismate + L-glutamine → anthranilate + L-glutamate + H+ + Pyruvate  (cytosol)
   Genes: 890402.3.1065_2.peg or 890402.3.1364_2.peg or 890402.3.394_1.peg

2. anthranilate phosphoribosyltransferase (ANPRT), EC 2.4.2.18
   anthranilate + 5-Phospho-alpha-D-ribose 1-diphosphate → Diphosphate + N-(5-Phospho-D-ribosyl)anthranilate  (cytosol)
   Genes: 890402.3.324_5.peg

3. phosphoribosylanthranilate isomerase (PRAI), EC 5.3.1.24
   N-(5-Phospho-D-ribosyl)anthranilate ⇌ 1-(2-Carboxyphenylamino)-1-deoxy-D-ribulose 5-phosphate  (cytosol)
   Genes: 890402.3.1867_6.peg or 890402.3.195_7.peg

4. indole-3-glycerol-phosphate synthase (IGPS), EC 4.1.1.48
   1-(2-Carboxyphenylamino)-1-deoxy-D-ribulose 5-phosphate + H+ → C-(3-Indolyl)-glycerol 3-phosphate + CO2 + H2O  (cytosol)
   Genes: 890402.3.484_9_11.peg

5. tryptophan synthase (indoleglycerol phosphate) (TRPS1), EC 4.2.1.20
   C-(3-Indolyl)-glycerol 3-phosphate + L-serine → Glyceraldehyde 3-phosphate + H2O + L-tryptophan  (cytosol)
   Genes: 890402.3.483_10.peg or 890402.3.484_9_11.peg

6. tryptophan transaminase (TRPTA), EC 2.6.1.27
   2-Oxoglutarate + L-tryptophan ⇌ L-glutamate + Indolepyruvate  (cytosol)
   Genes: 890402.3.peg.191

7. tryptophan synthase (indoleglycerol phosphate) (TRPS3), EC 4.1.2.8, 4.2.1.20
   C-(3-Indolyl)-glycerol 3-phosphate → Glyceraldehyde 3-phosphate + Indole  (cytosol)
   Genes: 890402.8.peg.482 and 890402.8.peg.483

8. tryptophan synthase (indole) (TRPS2), EC 4.2.1.122, 4.2.1.20
   Indole + L-serine → H2O + L-tryptophan  (cytosol)
   Genes: 890402.8.peg.482 and 890402.8.peg.483

9. anthranilate synthase 2 (ANS2), EC 4.1.3.27
   chorismate + Ammonium → anthranilate + H2O + H+ + Pyruvate  (cytosol)
   Genes: 890402.8.peg.1066 and 890402.8.peg.1364 and 890402.8.peg.392

Genes: 890402.3.324_5.peg, 890402.3.1065_2.peg, 890402.3.1364_2.peg, 890402.3.394_1.peg, 890402.8.peg.1066, 890402.8.peg.1364, 890402.8.peg.392, 890402.3.484_9_11.peg, 890402.3.1867_6.peg, 890402.3.195_7.peg, 890402.3.483_10.peg, 890402.8.peg.482, 890402.8.peg.483, 890402.3.peg.191